AGORA2 Escherichia coli DEC4D: Tetrahydrobiopterin metabolism
Organism: Escherichia coli DEC4D
3 reactions and 4 genes.

- 6,7-dihydrobiopterin + H+ + NADH -> NAD+ + 5,6,7,8-tetrahydrobiopterin in the cytosol. 6, 7-Dihydropteridine Reductase (EC 1.5.1.34), encoded by BC60_RS22220.
- GTP + H2O -> 7,8-dihydroneopterin 3-triphosphate(4-) + Formate + H+ in the cytosol. GTP Cyclohydrolase I (EC 3.5.4.16), encoded by BC60_RS12165 or (WP_001065705.1 or BC60_RS04365).
- 6,7-dihydrobiopterin + H+ + NADPH -> NADP+ + 5,6,7,8-tetrahydrobiopterin in the cytosol. NADPH:6, 7-Dihydropteridine Oxidoreductase Ec:1.5.1.34, encoded by BC60_RS22220.